akk_GCF_018847135.1 (Zhangjyfree/fast-mic-manuscript): tetracenomycin C biosynthesis
Organism: an organism or community that the file does not name
3 reactions and 3 genes.

1. malonyl-CoA carboxy-lyase (acetyl-CoA-forming), EC 4.1.1.9
   H+ + Malonyl-CoA => CO2 + Acetyl-CoA  (cytosol)
   Genes: NZ_CP072025_1_1449

2. Methylmalonyl-CoA carboxy-lyase, EC 4.1.1.9
   Methylmalonyl-CoA => CO2 + Propionyl-CoA  (cytosol)
   Genes: (NZ_CP072025_1_234 and NZ_CP072025_1_237) or NZ_CP072025_1_1449

3. methylmalonyl-CoA carboxy-lyase, EC 4.1.1.9
   H+ + L-methylmalonyl-CoA => CO2 + Propionyl-CoA  (cytosol)
   Genes: (NZ_CP072025_1_234 and NZ_CP072025_1_237) or NZ_CP072025_1_1449